AGORA 1.03 Enterobacter hormaechei YT3: Inositol phosphate metabolism
Organism: Enterobacter hormaechei YT3
3 reactions and 1 gene.

- H2O + 1D-myo-inositol 1-phosphate(2-) => myo-inositol + phosphate in the cytosol. Myo-Inositol 1-Phosphatase (EC 3.1.3.25), encoded by g.31510.CDS.4188.
- H2O + 1D-myo-inositol 3-phosphate(2-) => myo-inositol + phosphate in the cytosol. Myo-Inositol 3-Phosphatase (EC 3.1.3.25), encoded by g.31510.CDS.4188.
- H2O + 1D-myo-inositol 4-phosphate(2-) => myo-inositol + phosphate in the cytosol. Myo-Inositol 4-Phosphatase (EC 3.1.3.25), encoded by g.31510.CDS.4188.